One subsystem of SRR9220541.asm1 (Gibbons-Lab/2021_microbiome_course_data), a genome-scale metabolic model of an organism or community that the file does not name: 20 reactions and 40 genes.
The model file names no subsystems; reactions are grouped by the subsystem or pathway that their identifiers have in BiGG, VMH, KEGG or MetaCyc, so a group may be only a fragment of its pathway.

1. 3-sulfino-alanine transaminase (irreversible), EC 2.6.1.1
   3-Sulfino-L-alanine + 2-Oxoglutarate + H+ <=> 3-Sulfinopyruvate + L-Glutamate  (cytosol)
   Genes: k141_112_19 or k141_18_20 or k141_2_28

2. Alanyl aminopeptidase (cys-gly), EC 3.4.11.1, 3.4.11.2, 3.4.11.23, 3.4.13.-, 3.4.13.18
   Cys Gly + H2O => L-Cysteine + Glycine  (cytosol)
   Genes: k141_154_10 or k141_18_24 or k141_252_24 or k141_304_2 or k141_304_9 or k141_94_9 or (k141_40_33 and k141_94_9)

3. Cysteine Desulfhydrase, EC 4.4.1.1, 4.4.1.28, 4.4.1.8
   L-Cysteine + H2O => Hydrogen sulfide + Ammonium + Pyruvate  (cytosol)
   Genes: k141_138_119 or k141_159_20 or k141_176_221 or k141_23_43 or k141_267_2 or k141_279_75 or k141_280_60

4. Cysteine synthase, EC 2.5.1.47, 2.5.1.65
   O-Acetyl-L-serine + Hydrogen sulfide => Acetate + L-Cysteine + H+  (cytosol)
   Genes: k141_318_12 or k141_318_18

5. Cysteine desulfurase
   L-Cysteine <=> L-Alanine + Sulfur  (cytosol)
   Genes: k141_304_9

6. Cysteine transaminase, EC 2.6.1.1, 2.6.1.3
   2-Oxoglutarate + L-Cysteine => L-Glutamate + Mercaptopyruvate  (cytosol)
   Genes: k141_112_19 or k141_138_103 or k141_18_20 or k141_249_27 or k141_2_28

7. 3-mercaptopyruvate sulfurtransferase, EC 2.8.1.2
   Hydrogen cyanide + Mercaptopyruvate => H+ + Pyruvate + Thiocyanate  (cytosol)
   Genes: k141_167_68 or k141_176_66

8. Cysteine synthase, EC 2.5.1.47, 2.5.1.65
   O-Acetyl-L-serine + Hydrogen sulfide => Acetate + L-Cysteine + H+  (cytosol)
   Genes: k141_318_12

9. ASPA2
   3-Sulfino-L-alanine + 2-Oxoglutarate + H+ => 3-Sulfinopyruvate + L-Glutamate  (cytosol)
   Genes: k141_249_27

10. D-cysteine desulfhydrase, EC 4.4.1.15
   D-Cysteine + H2O => Hydrogen sulfide + Ammonium + Pyruvate  (cytosol)
   Genes: k141_176_221

11. Sulfate adenyltransferase, EC 2.7.7.4
   ATP + GTP + H2O + Sulfate => Adenosine 5'-phosphosulfate + GDP + Phosphate + Diphosphate  (cytosol)
   Genes: k141_80_98 and k141_80_99

12. Adenylyl-sulfate kinase, EC 2.7.1.25
   Adenosine 5'-phosphosulfate + ATP => ADP + H+ + 3'-Phosphoadenylyl sulfate  (cytosol)
   Genes: k141_80_97 or k141_80_98 or (k141_80_98 and k141_80_99)

13. Phosphoadenylyl-sulfate reductase (thioredoxin), EC 1.8.4.8
   3'-Phosphoadenylyl sulfate + Reduced thioredoxin => 2 H+ + Adenosine 3',5'-bisphosphate + Sulfite + Oxidized thioredoxin  (cytosol)
   Genes: k141_249_25 or k141_304_63 or k141_61_16 or k141_63_16 or k141_80_110 or (k141_304_63 and k141_80_110) or (k141_63_16 and k141_80_110)

14. 3',5'-bisphosphate nucleotidase, EC 3.1.3.7, 3.1.3.97
   H2O + Adenosine 3',5'-bisphosphate => AMP + Phosphate  (cytosol)
   Genes: k141_19_18 or k141_80_91

15. Sulfite reductase (NADPH2), EC 1.8.1.2
   5 H+ + 3 Nicotinamide adenine dinucleotide phosphate - reduced + Sulfite => 3 H2O + Hydrogen sulfide + 3 Nicotinamide adenine dinucleotide phosphate  (cytosol)
   Genes: k141_80_111 or k141_80_112 or (k141_80_111 and k141_80_112)

16. Phosphoadenylyl-sulfate reductase (glutaredoxin), EC 1.8.4.8
   Glutaredoxin (reduced) + 3'-Phosphoadenylyl sulfate => Glutaredoxin (oxidized) + 2 H+ + Adenosine 3',5'-bisphosphate + Sulfite  (cytosol)
   Genes: k141_261_28 or k141_279_41 or k141_325_53 or k141_80_110 or (k141_261_28 and k141_80_110) or (k141_266_82 and k141_80_110) or (k141_279_41 and k141_80_110) or (k141_325_53 and k141_80_110)

17. Serine O-acetyltransferase, EC 2.3.1.30
   Acetyl-CoA + L-Serine <=> O-Acetyl-L-serine + Coenzyme A  (cytosol)
   Genes: k141_325_56

18. Cysteine synthase  Thiosulfate, EC 2.5.1.47, 2.5.1.49, 4.2.99.8
   O-Acetyl-L-serine + Reduced thioredoxin + Thiosulfate => Acetate + L-Cysteine + H+ + Sulfite + Oxidized thioredoxin  (cytosol)
   Genes: k141_318_12 or k141_318_18

19. O-acetyl-L-serine sulfhydrylase, EC 2.5.1.47
   O-Acetyl-L-serine + Thiosulfate => Acetate + S-Sulfo-L-cysteine  (cytosol)
   Genes: k141_23_43 or k141_318_12 or k141_318_18

20. S-sulfo-L-cysteine sulfite lyase
   2 Reduced glutathione + S-Sulfo-L-cysteine => L-Cysteine + Oxidized glutathione + H+ + Sulfite  (cytosol)

Genes: k141_112_19, k141_18_20, k141_2_28, k141_80_97, k141_80_98, k141_80_99, k141_318_12, k141_318_18, k141_154_10, k141_18_24, k141_252_24, k141_304_2, k141_304_9, k141_94_9, k141_40_33, k141_249_27, k141_19_18, k141_80_91, k141_176_221, k141_138_119, k141_159_20, k141_23_43, k141_267_2, k141_279_75, k141_280_60, k141_138_103, k141_167_68, k141_176_66, k141_249_25, k141_304_63, k141_61_16, k141_63_16, k141_80_110, k141_261_28, k141_279_41, k141_325_53, k141_266_82, k141_325_56, k141_80_111, k141_80_112

Subsystem: Cysteine Metabolism